Pathway: Lysine biosynthesis - Nocardioides sp. L-11A
KEGG pathway nocd00300
Organism: Nocardioides sp. L-11A (Prokaryotes > Bacteria > Actinomycetota > Nocardioides)
Derived from the reference map by orthology, which does not show that the pathway is active here.
Class: Metabolism > Amino acid metabolism

## Lysine biosynthesis, succinyl-DAP pathway, aspartate => lysine (module M00016, complete in this genome)
Step 1: L-Aspartate => 4-Phospho-L-aspartate. ATP + L-Aspartate <=> ADP + 4-Phospho-L-aspartate (R00480, EC 2.7.2.4). Catalysed by aspartate kinase: QJ852_24365.
Step 2: 4-Phospho-L-aspartate => L-Aspartate 4-semialdehyde. L-Aspartate 4-semialdehyde + Orthophosphate + NADP+ <=> 4-Phospho-L-aspartate + NADPH + H+ (R02291, EC 1.2.1.11). Catalysed by aspartate-semialdehyde dehydrogenase: QJ852_24360.
Step 3: L-Aspartate 4-semialdehyde => (2S,4S)-4-Hydroxy-2,3,4,5-tetrahydrodipicolinate. L-Aspartate 4-semialdehyde + Pyruvate <=> (2S,4S)-4-Hydroxy-2,3,4,5-tetrahydrodipicolinate + H2O (R10147, EC 4.3.3.7). Catalysed by 4-hydroxy-tetrahydrodipicolinate synthase: dapA (QJ852_12480), QJ852_26445.
Step 4: (2S,4S)-4-Hydroxy-2,3,4,5-tetrahydrodipicolinate => 2,3,4,5-Tetrahydrodipicolinate. 2,3,4,5-Tetrahydrodipicolinate + NAD+ + H2O <=> (2S,4S)-4-Hydroxy-2,3,4,5-tetrahydrodipicolinate + NADH + H+ (R04198, EC 1.17.1.8). Catalysed by 4-hydroxy-tetrahydrodipicolinate reductase: dapB (QJ852_16545). Alternatively: 2,3,4,5-Tetrahydrodipicolinate + NADP+ + H2O <=> (2S,4S)-4-Hydroxy-2,3,4,5-tetrahydrodipicolinate + NADPH + H+ (R04199, EC 1.17.1.8). Catalysed by 4-hydroxy-tetrahydrodipicolinate reductase: dapB.
Step 5: 2,3,4,5-Tetrahydrodipicolinate => N-Succinyl-2-L-amino-6-oxoheptanedioate. Succinyl-CoA + 2,3,4,5-Tetrahydrodipicolinate + H2O <=> CoA + N-Succinyl-2-L-amino-6-oxoheptanedioate (R04365, EC 2.3.1.117). Catalysed by 2,3,4,5-tetrahydropyridine-2,6-dicarboxylate N-succinyltransferase: dapD (QJ852_18725).
Step 6: N-Succinyl-2-L-amino-6-oxoheptanedioate <=> N-Succinyl-LL-2,6-diaminoheptanedioate. N-Succinyl-LL-2,6-diaminoheptanedioate + 2-Oxoglutarate <=> N-Succinyl-2-L-amino-6-oxoheptanedioate + L-Glutamate (R04475, EC 2.6.1.17). Catalysed by acetylornithine/N-succinyldiaminopimelate aminotransferase: QJ852_14890; N-succinyldiaminopimelate aminotransferase: QJ852_03770.
Step 7: N-Succinyl-LL-2,6-diaminoheptanedioate => LL-2,6-Diaminoheptanedioate. N-Succinyl-LL-2,6-diaminoheptanedioate + H2O <=> Succinate + LL-2,6-Diaminoheptanedioate (R02734, EC 3.5.1.18). Catalysed by succinyl-diaminopimelate desuccinylase: dapE (QJ852_18695).
Step 8: LL-2,6-Diaminoheptanedioate <=> meso-2,6-Diaminoheptanedioate (R02735, EC 5.1.1.7). Catalysed by diaminopimelate epimerase: dapF (QJ852_05680).
Step 9: meso-2,6-Diaminoheptanedioate => L-Lysine. meso-2,6-Diaminoheptanedioate <=> L-Lysine + CO2 (R00451, EC 4.1.1.20). Catalysed by diaminopimelate decarboxylase: lysA (QJ852_17215).

## Further reactions
  meso-2,6-Diaminoheptanedioate => UDP-N-acetylmuramoyl-L-alanyl-gamma-D-glutamyl-meso-2,6-diaminopimelate. ATP + UDP-N-acetylmuramoyl-L-alanyl-D-glutamate + meso-2,6-Diaminoheptanedioate <=> ADP + Orthophosphate + UDP-N-acetylmuramoyl-L-alanyl-gamma-D-glutamyl-meso-2,6-diaminopimelate (R02788, EC 6.3.2.13). Catalysed by UDP-N-acetylmuramoyl-L-alanyl-D-glutamate--2,6-diaminopimelate ligase: QJ852_16050.
  UDP-N-acetylmuramoyl-L-alanyl-gamma-D-glutamyl-meso-2,6-diaminopimelate => UDP-N-acetylmuramoyl-L-alanyl-D-glutamyl-6-carboxy-L-lysyl-D-alanyl-D-alanine. ATP + UDP-N-acetylmuramoyl-L-alanyl-gamma-D-glutamyl-meso-2,6-diaminopimelate + D-Alanyl-D-alanine <=> ADP + Orthophosphate + UDP-N-acetylmuramoyl-L-alanyl-D-glutamyl-6-carboxy-L-lysyl-D-alanyl-D-alanine (R04617, EC 6.3.2.10). Catalysed by UDP-N-acetylmuramoyl-tripeptide--D-alanyl-D-alanine ligase: murF (QJ852_16045).
  L-Homoserine <=> L-Aspartate 4-semialdehyde. L-Homoserine + NAD+ <=> L-Aspartate 4-semialdehyde + NADH + H+ (R01773, EC 1.1.1.3). Catalysed by homoserine dehydrogenase: QJ852_17195.
  L-Homoserine <=> L-Aspartate 4-semialdehyde. L-Homoserine + NADP+ <=> L-Aspartate 4-semialdehyde + NADPH + H+ (R01775, EC 1.1.1.3). Catalysed by homoserine dehydrogenase: QJ852_17195.

## Modules complete in this genome
  Lysine biosynthesis, succinyl-DAP pathway, aspartate => lysine (M00016)
